De Novo Triacylglycerol Biosynthesis TG(24:1(15Z)/16:0/20:2(11Z,14Z)) (SMP0037073, PW037975)

Organism: Homo sapiens
Category: Metabolic

Summary:
A triglyceride (TG, triacylglycerol, TAG, or triacylglyceride) is an ester derived from glycerol and three fatty acids. Triglycerides are the main constituents of body fat in humans and other animals, as well as vegetable fat. They are also present in the blood to enable the bidirectional transference of adipose fat and blood glucose from the liver, and are a major component of human skin oils. (Wikipedia) De novo biosynthesis of triglycerides is also known as the phosphatidic acid pathway, and it is mainly associated with the liver and adipose tissue. All membrane-localized enzymes are coloured dark green in the image. First, dihydroxyacetone phosphate (or glycerone phosphate) from glycolysis is used by the cytosolic enzyme glycerol-3-phosphate dehydrogenase [NAD(+)] to synthesize sn-glycerol 3-phosphate. Second, the mitochondrial outer membrane enzyme glycerol-3-phosphate acyltransferase esterifies an acyl-group to the sn-1 position of sn-glycerol 3-phosphate to form 1-acyl-sn-glycerol 3-phosphate (lysophosphatidic acid or LPA). The next three steps are localized to the endoplasmic reticulum membrane. The enzyme 1-acyl-sn-glycerol-3-phosphate acyltransferase converts LPA into phosphatidic acid (1,2-diacyl-sn-glycerol 3-phosphate) by esterifying an acyl-group to the sn-2 position of the glycerol backbone. Next, magnesium-dependent phosphatidate phosphatase catalyzes the conversion of phosphatidic acid into diacylglycerol. Last, the enzyme diacylglycerol O-acyltransferase synthesizes triacylglycerol from diacylglycerol and a fatty acyl-CoA.

Steps:
1. NADH + Dihydroxyacetone phosphate + Hydrogen Ion => NAD + Glycerol 3-phosphate; catalyst: Glycerol-3-phosphate dehydrogenase [NAD(+)], cytoplasmic (GPD1)
2. Nervonoyl-CoA + Glycerol 3-phosphate => Coenzyme A + LPA(24:1(15Z)/0:0); catalyst: Glycerol-3-phosphate acyltransferase 1, mitochondrial (GPAM)
3. Palmityl-CoA + LPA(24:1(15Z)/0:0) => Coenzyme A + PA(24:1(15Z)/16:0); catalyst: 1-acyl-sn-glycerol-3-phosphate acyltransferase alpha (AGPAT1)
4. Water + PA(24:1(15Z)/16:0) => DG(24:1(15Z)/16:0/0:0) + Phosphate; catalyst: Phosphatidate phosphatase LPIN1 (LPIN1)
5. DG(24:1(15Z)/16:0/0:0) + Eicosadienoyl-CoA => TG(24:1(15Z)/16:0/20:2(11Z,14Z)) + Coenzyme A; catalyst: Diacylglycerol O-acyltransferase 1 (DGAT1)

Linked pathways:
Glycolysis via Dihydroxyacetone phosphate

Proteins:
Glycerol-3-phosphate acyltransferase 1, mitochondrial (GPAM, Q9HCL2); Glycerol-3-phosphate dehydrogenase [NAD(+)], cytoplasmic (GPD1, P21695); 1-acyl-sn-glycerol-3-phosphate acyltransferase alpha (AGPAT1, Q99943); Diacylglycerol O-acyltransferase 1 (DGAT1, O75907); Phosphatidate phosphatase LPIN1 (LPIN1, Q14693)

Metabolites:
Coenzyme A; DG(24:1(15Z)/16:0/0:0); Dihydroxyacetone phosphate; Eicosadienoyl-CoA; Glycerol 3-phosphate; Hydrogen Ion; LPA(24:1(15Z)/0:0); NAD; NADH; Nervonoyl-CoA; PA(24:1(15Z)/16:0); Palmityl-CoA; Phosphate; TG(24:1(15Z)/16:0/20:2(11Z,14Z)); Water

References:
PMID 18238778, PMID 21873652, PMID 16214399, PMID 8944226, PMID 24549054, PMID 7772607, PMID 14702039, PMID 17974005